One subsystem of MEint1719 (celawson87/reverseEcology), a genome-scale metabolic model of an organism or community that the file does not name: 25 reactions and 19 genes.
The model file names no subsystems; reactions are grouped by the subsystem or pathway that their identifiers have in BiGG, VMH, KEGG or MetaCyc, so a group may be only a fragment of its pathway.

1. ATP:sulfate adenylyltransferase, EC 2.7.7.4
   ATP + Sulfate + H+ ⇌ PPi + APS  (cytosol)
   Genes: MEint1719_CDS_1144 or MEint1719_CDS_1145

2. ATP:nucleoside-diphosphate phosphatransferase, EC 2.7.4.6
   ATP + dADP ⇌ ADP + dATP  (cytosol)
   Genes: MEint1719_CDS_625

3. ATP:GTP 3'-pyrophosphotransferase, EC 2.7.6.5
   ATP + GTP ⇌ AMP + Guanosine 5'-triphosphate,3'-diphosphate  (cytosol)
   Genes: MEint1719_CDS_525

4. IMP 1,2-hydrolase (decyclizing), EC 2.1.2.3, 3.5.4.10
   H2O + IMP ⇌ FAICAR  (cytosol)
   Genes: MEint1719_CDS_1024 and MEint1719_CDS_1024

5. 10-Formyltetrahydrofolate:5'-phosphoribosyl-5-amino-4-, EC 2.1.2.3
   10-Formyltetrahydrofolate + AICAR ⇌ Tetrahydrofolate + FAICAR  (cytosol)
   Genes: MEint1719_CDS_1024 and MEint1719_CDS_1024

6. 1-(5'-Phosphoribosyl)-5-amino-4-(N-succinocarboxamide)-imidazole, EC 4.3.2.2
   SAICAR ⇌ Fumarate + AICAR  (cytosol)
   Genes: MEint1719_CDS_1456

7. N6-(1,2-Dicarboxyethyl)AMP AMP-lyase, EC 4.3.2.2
   Adenylosuccinate ⇌ AMP + Fumarate  (cytosol)
   Genes: MEint1719_CDS_1456

8. Adenosine ribohydrolase, EC 3.2.2.1, 3.2.2.7, 3.2.2.8
   H2O + Adenosine ⇌ D-Ribose + Adenine  (cytosol)
   Genes: MEint1719_CDS_148

9. Inosine ribohydrolase, EC 3.2.2.1, 3.2.2.2, 3.2.2.8
   H2O + Inosine ⇌ D-Ribose + HYXN  (cytosol)
   Genes: MEint1719_CDS_148

10. Guanosine ribohydrolase, EC 3.2.2.1, 3.2.2.8
   H2O + Guanosine ⇌ D-Ribose + Guanine  (cytosol)
   Genes: MEint1719_CDS_148

11. Xanthosine ribohydrolase, EC 3.2.2.1, 3.2.2.8
   H2O + Xanthosine ⇌ D-Ribose + XAN  (cytosol)
   Genes: MEint1719_CDS_148

12. xanthine:NAD+ oxidoreductase, EC 1.1.1.204, 1.17.1.4
   H2O + NAD + XAN → NADH + H+ + Urate  (cytosol)
   Genes: MEint1719_CDS_1623 and (MEint1719_CDS_1688 or MEint1719_CDS_1621) and MEint1719_CDS_1622

13. Xanthine:NAD+ oxidoreductase, EC 1.17.1.4
   H2O + NAD + HYXN ⇌ NADH + H+ + XAN  (cytosol)
   Genes: MEint1719_CDS_1623 or (MEint1719_CDS_1688 or MEint1719_CDS_1621) or MEint1719_CDS_1622

14. XMP:pyrophosphate phosphoribosyltransferase, EC 2.4.2.22, 2.4.2.8
   PRPP + XAN → PPi + XMP  (cytosol)
   Genes: MEint1719_CDS_1495

15. Xanthosine-5'-phosphate:L-glutamine amido-ligase (AMP-forming), EC 6.3.5.2
   H2O + ATP + L-Glutamine + XMP → PPi + AMP + L-Glutamate + H+ + GMP  (cytosol)
   Genes: MEint1719_CDS_458 or MEint1719_CDS_90

16. ATP:(d)GMP phosphotransferase, EC 2.7.4.8
   ATP + GMP ⇌ ADP + GDP  (cytosol)
   Genes: MEint1719_CDS_501

17. IMP:NAD+ oxidoreductase, EC 1.1.1.205
   H2O + NAD + IMP ⇌ NADH + H+ + XMP  (cytosol)
   Genes: MEint1719_CDS_1650

18. GMP:pyrophosphate phosphoribosyltransferase, EC 2.4.2.22, 2.4.2.7, 2.4.2.8
   PRPP + Guanine → PPi + GMP  (cytosol)
   Genes: MEint1719_CDS_1495

19. Guanine aminohydrolase, EC 3.5.4.3
   H2O + H+ + Guanine → NH3 + XAN  (cytosol)
   Genes: MEint1719_CDS_1164

20. ATP:nucleoside-diphosphate phosphatransferase, EC 2.7.4.6
   ATP + IDP ⇌ ADP + ITP  (cytosol)
   Genes: MEint1719_CDS_625

21. IMP:L-aspartate ligase (GDP-forming), EC 6.3.4.4
   GTP + L-Aspartate + IMP → Phosphate + GDP + 2 H+ + Adenylosuccinate  (cytosol)
   Genes: MEint1719_CDS_1457

22. ATP:(d)GMP phosphotransferase, EC 2.7.4.12, 2.7.4.8
   ATP + dGMP ⇌ ADP + dGDP  (cytosol)
   Genes: MEint1719_CDS_501

23. ATP:nucleoside-diphosphate phosphatransferase, EC 2.7.4.6
   ATP + dGDP ⇌ ADP + dGTP  (cytosol)
   Genes: MEint1719_CDS_625

24. dGTP triphosphohydrolase, EC 3.1.5.1
   H2O + dGTP ⇌ H+ + Deoxyguanosine + Triphosphate  (cytosol)
   Genes: MEint1719_CDS_634

25. ATP:nucleoside-diphosphate phosphatransferase, EC 2.7.4.6
   ATP + GDP ⇌ ADP + GTP  (cytosol)
   Genes: MEint1719_CDS_625

Subsystem: Purine metabolism